One subsystem of AGORA2 Streptococcus mutans U2A, a genome-scale metabolic model of Streptococcus mutans U2A, version 2.01: 10 reactions and 7 genes.

reaction | equation | compartment | EC | gene rule | PMID
Acetyl Coenzyme A Carboxylase | Acetyl-CoA + ATP + Bicarbonate -> ADP + H+ + Malonyl-CoA + phosphate | cytosol | 6.4.1.2 | SMU86_RS00735 | -
Acylcoa Hydrolase, Cis, Cis-11, 14-Eicosadienoyl Coenzyme A | cis,cis-11,14-eicosadienoyl-CoA + H2O -> CoA + Cis,Cis-11,14-Eicosadienoic Acid + H+ | cytosol | - | SMU86_RS06920 or WP_002270766.1 | -
(13Z,16Z)-Docosadi-13,16-enoyl-CoA hydrolase | (13Z,16Z)-Docosadi-13,16-enoyl-CoA + H2O <-> CoA + 13,16-Docosadienoic acid + 2 H+ | cytosol | - | WP_002270766.1 or SMU86_RS06920 | -
fatty-acyl-ACP hydrolase | H2O + Octanoyl-ACP (n-C8:0ACP) -> acyl carrier protein + H+ + octanoate (n-C8:0) | cytosol | 3.1.2.21 | SMU86_RS06920 or WP_002270766.1 | -
Acetyl Coenzyme A Acp Transacylase | acyl carrier protein + Acetyl-CoA <-> Acetyl-ACP + CoA | cytosol | 2.3.1.38 | SMU86_RS09000 and SMU86_RS09025 | -
fatty-acyl-ACP hydrolase | Decanoyl-ACP (n-C10:0ACP) + H2O <-> acyl carrier protein + caprate + H+ | cytosol | - | WP_002270766.1 or SMU86_RS06920 | -
Palmitoyl Coenzyme A Hydrolase | clupanodonyl CoA + H2O -> clupanodonic acid + CoA + H+ | cytosol | 3.1.2.2 | WP_002270766.1 or SMU86_RS06920 | -
Palmitoyl Coenzyme A Hydrolase | 11Z,14Z,17Z-Eicosatrienoyl Coenzyme A + H2O -> 11,14,17-Eicosatrienoic acid + CoA + H+ | cytosol | 3.1.2.2 | SMU86_RS06920 or WP_002270766.1 | -
Palmitoyl Coenzyme A Hydrolase | adrenyl coenzyme A + H2O -> adrenic acid + CoA + H+ | cytosol | 3.1.2.2 | SMU86_RS06920 or WP_002270766.1 | -
Palmitoyl-CoA:retinol O-acyltransferase | O2 + Palmitoyl-CoA (n-C16:0CoA) + All-trans-Retinol -> Retinyl Palmitate + CoA + H2O | cytosol | - | WP_002270565.1 or SMU86_RS02335 | -

Subsystem: Fatty acid oxidation